Pathway: Glyoxylate and dicarboxylate metabolism - Chromobacterium sp. HL1
KEGG pathway chhl00630
Organism: Chromobacterium sp. HL1 (Prokaryotes > Bacteria > Betaproteobacteria > Neisseriales)
The steps and any description are KEGG's general ones. This genome's genes are matched to them by orthology.
Only part of this genome's gene assignments is listed here.
Class: Metabolism > Carbohydrate metabolism

Reactions
  Glycine => Ammonia. Glycine + Tetrahydrofolate + NAD+ <=> 5,10-Methylenetetrahydrofolate + Ammonia + CO2 + NADH + H+ (R01221, EC 1.4.1.27). Catalysed by glycine cleavage system T protein (aminomethyltransferase): gcvT (AB1Z25_04865).
  Acetate => Acetyl-CoA. ATP + Acetate + CoA <=> AMP + Diphosphate + Acetyl-CoA (R00235, EC 6.2.1.1). Catalysed by acetyl-CoA synthetase: acs (AB1Z25_06915).
  N-Formylderivatives => Formate. 10-Formyltetrahydrofolate + H2O <=> Formate + Tetrahydrofolate (R00944, EC 3.5.1.10). Catalysed by formyltetrahydrofolate deformylase: purU (AB1Z25_05445), purU (AB1Z25_07770).
